Biosynthesis of secondary metabolites - Pseudomonas citronellolis (part 2 of 3)
KEGG pathway pcq01110
Organism: Pseudomonas citronellolis (Prokaryotes > Bacteria > other Gammaproteobacteria > Pseudomonas)
Derived from the reference map by orthology, which does not show that the pathway is active here.

[Ubiquinone biosynthesis, O2-independent, prokaryotes, chorismate (+ polyprenyl-PP) => ubiquinol (module M00989, partly present)]
6) 2-Polyprenyl-6-methoxyphenol <=> 2-Methoxy-6-all-trans-polyprenyl-1,4-benzoquinol. 2-Polyprenyl-6-methoxyphenol + Prephenate + Acceptor <=> 2-Methoxy-6-all-trans-polyprenyl-1,4-benzoquinol + Phenylpyruvate + CO2 + Reduced acceptor (R13440, EC 1.97.1.15). Catalysed by 2-(all-trans-polyprenyl)phenol 6-hydroxylase (prephenate) UbiU: yhbU_3; 2-(all-trans-polyprenyl)phenol 6-hydroxylase (prephenate) UbiV: PcP3B5_50590.
7) 2-Methoxy-6-all-trans-polyprenyl-1,4-benzoquinol <=> 5-Methoxy-2-methyl-3-(all-trans-polyprenyl)benzene-1,4-diol. Reaction R09737 (ubiE), as in step 7 of module M00117.
8) 5-Methoxy-2-methyl-3-(all-trans-polyprenyl)benzene-1,4-diol <=> 3-Demethylubiquinol. 5-Methoxy-2-methyl-3-(all-trans-polyprenyl)benzene-1,4-diol + Prephenate + Acceptor <=> 3-Demethylubiquinol + Phenylpyruvate + CO2 + Reduced acceptor (R13441, EC 1.97.1.15). Catalysed by 2-(all-trans-polyprenyl)phenol 6-hydroxylase (prephenate) UbiU: yhbU_3; 2-(all-trans-polyprenyl)phenol 6-hydroxylase (prephenate) UbiV: PcP3B5_50590.
9) 3-Demethylubiquinol <=> Ubiquinol. Reaction R12657 (ubiG_1), as in step 9 of module M00117.

[Glyoxylate cycle (module M00012, partly present)]
1) Acetyl-CoA + Oxaloacetate <=> Citrate. Citrate + CoA <=> Acetyl-CoA + H2O + Oxaloacetate (R00351, EC 2.3.3.1, 2.3.3.5). Catalysed by citrate synthase: gltA_1 (PcP3B5_23700); 2-methylcitrate synthase: prpC (PcP3B5_51730).
2) Citrate <=> cis-Aconitate. Citrate <=> cis-Aconitate + H2O (R01325, EC 4.2.1.3). Catalysed by aconitate hydratase: acnA (PcP3B5_35780); aconitate hydratase 2 / 2-methylisocitrate dehydratase: acnB (PcP3B5_22040).
3) cis-Aconitate <=> Isocitrate. Isocitrate <=> cis-Aconitate + H2O (R01900, EC 4.2.1.3). Catalysed by aconitate hydratase: acnA; aconitate hydratase 2 / 2-methylisocitrate dehydratase: acnB.
4) Isocitrate <=> Glyoxylate. Isocitrate <=> Succinate + Glyoxylate (R00479, EC 4.1.3.1). Catalysed by isocitrate/methylisocitrate lyase: PcP3B5_38130.
5) Acetyl-CoA + Glyoxylate <=> (S)-Malate. (S)-Malate + CoA <=> Acetyl-CoA + H2O + Glyoxylate (R00472, EC 2.3.3.9). Catalysed by malate synthase: glcB_1 (PcP3B5_06210), glcB_2 (PcP3B5_60800).
6) (S)-Malate <=> Oxaloacetate. Reaction R00342. No gene is listed for this step.

[Trehalose biosynthesis, D-glucose-1P => trehalose (module M00565, partly present)]
1) D-Glucose 1-phosphate <=> ADP-glucose. Reaction R00948. No gene is listed for this step.
2) ADP-glucose <=> Amylose. ADP-glucose + Amylose <=> ADP + Amylose (R02421, EC 2.4.1.21). Catalysed by starch synthase: glgA (PcP3B5_27470).
3) Amylose <=> Starch (R02110, EC 2.4.1.18). Catalysed by 1,4-alpha-glucan branching enzyme: glgB (PcP3B5_27340).
4) Starch <=> Maltodextrin. Starch + n H2O <=> (n+1) Maltodextrin (R11261, EC 3.2.1.68). Catalysed by isoamylase: glgX (PcP3B5_27420).
5) Maltodextrin <=> 1-alpha-D-[(1->4)-alpha-D-Glucosyl](n-1)-alpha-D-glucopyranoside (R01824, EC 5.4.99.15). Catalysed by (1->4)-alpha-D-glucan 1-alpha-D-glucosylmutase: treY (PcP3B5_27440).
6) 1-alpha-D-[(1->4)-alpha-D-Glucosyl](n-1)-alpha-D-glucopyranoside <=> alpha,alpha-Trehalose. 1-alpha-D-[(1->4)-alpha-D-Glucosyl](n-1)-alpha-D-glucopyranoside + H2O <=> alpha,alpha-Trehalose + Maltodextrin (R11256, EC 3.2.1.141). Catalysed by maltooligosyltrehalose trehalohydrolase: treZ (PcP3B5_27460).

[Ornithine-ammonia cycle (module M00978, partly present)]
1) Ammonia <=> L-Glutamine. ATP + L-Glutamate + Ammonia <=> ADP + Orthophosphate + L-Glutamine (R00253, EC 6.3.1.2). Catalysed by glutamine synthetase: puuA_1 (PcP3B5_02390), puuA_2 (PcP3B5_06470), puuA_3 (PcP3B5_15970), puuA_4 (PcP3B5_33630), glnT_1 (PcP3B5_34430), puuA_5 (PcP3B5_34920), glnT_2 (PcP3B5_54820), glnA (PcP3B5_58660), puuA_6 (PcP3B5_59770), puuA_7 (PcP3B5_59800).
2) L-Glutamine <=> Carbamoyl phosphate. 2 ATP + L-Glutamine + HCO3- + H2O <=> 2 ADP + Orthophosphate + L-Glutamate + Carbamoyl phosphate (R00575, EC 6.3.5.5). Catalysed by carbamoyl-phosphate synthase large subunit: carB (PcP3B5_54310); carbamoyl-phosphate synthase small subunit: carA (PcP3B5_54330).
3) Carbamoyl phosphate <=> L-Citrulline. Carbamoyl phosphate + L-Ornithine <=> Orthophosphate + L-Citrulline (R01398, EC 2.1.3.3). Catalysed by ornithine carbamoyltransferase: argF (PcP3B5_14020), arcB_2 (PcP3B5_59210).
4) L-Citrulline <=> N-(L-Arginino)succinate. ATP + L-Citrulline + L-Aspartate <=> AMP + Diphosphate + N-(L-Arginino)succinate (R01954, EC 6.3.4.5). Catalysed by argininosuccinate synthase: argG (PcP3B5_14120).
5) N-(L-Arginino)succinate <=> L-Arginine. N-(L-Arginino)succinate <=> Fumarate + L-Arginine (R01086, EC 4.3.2.1). Catalysed by argininosuccinate lyase: argH1 (PcP3B5_04170).
6) L-Arginine <=> CO2 + Ammonia. Reaction R13308. No gene is listed for this step.

[C10-C20 isoprenoid biosynthesis, bacteria (module M00364, partly present)]
1) Dimethylallyl diphosphate + Isopentenyl diphosphate <=> Geranyl diphosphate. Dimethylallyl diphosphate + Isopentenyl diphosphate <=> Diphosphate + Geranyl diphosphate (R01658, EC 2.5.1.1). Catalysed by geranylgeranyl diphosphate synthase, type II: ispA (PcP3B5_53230).
2) Geranyl diphosphate + Isopentenyl diphosphate <=> trans,trans-Farnesyl diphosphate. Geranyl diphosphate + Isopentenyl diphosphate <=> Diphosphate + trans,trans-Farnesyl diphosphate (R02003, EC 2.5.1.10). Catalysed by geranylgeranyl diphosphate synthase, type II: ispA.
3) trans,trans-Farnesyl diphosphate + Isopentenyl diphosphate <=> Geranylgeranyl diphosphate. trans,trans-Farnesyl diphosphate + Isopentenyl diphosphate <=> Diphosphate + Geranylgeranyl diphosphate (R02061, EC 2.5.1.29). Catalysed by geranylgeranyl diphosphate synthase, type II: ispA.

[Further reactions]
* 3-Oxo-OPC8-CoA <=> OPC6-CoA. OPC6-CoA + Acetyl-CoA <=> CoA + 3-Oxo-OPC8-CoA (R07891, EC 2.3.1.16). Catalysed by acetyl-CoA acyltransferase: fadA_1 (PcP3B5_19140), fadA_3 (PcP3B5_38640), fadA_4 (PcP3B5_42290).
* 3-Oxo-OPC6-CoA <=> OPC4-CoA. OPC4-CoA + Acetyl-CoA <=> CoA + 3-Oxo-OPC6-CoA (R07895, EC 2.3.1.16). Catalysed by acetyl-CoA acyltransferase: fadA_1, fadA_3, fadA_4.
* 3-Oxo-OPC4-CoA <=> (+)-7-Isojasmonic acid CoA. (+)-7-Isojasmonic acid CoA + Acetyl-CoA <=> CoA + 3-Oxo-OPC4-CoA (R07899, EC 2.3.1.16). Catalysed by acetyl-CoA acyltransferase: fadA_1, fadA_3, fadA_4.
* Acetyl-CoA <=> Acetoacetyl-CoA. 2 Acetyl-CoA <=> CoA + Acetoacetyl-CoA (R00238, EC 2.3.1.16, 2.3.1.9). Catalysed by acetyl-CoA C-acetyltransferase: thlA_1 (PcP3B5_09930), bktB (PcP3B5_25250), thlA_2 (PcP3B5_30320), thlA_3 (PcP3B5_30390), fadA_2 (PcP3B5_38500), phbA (PcP3B5_42830), thlA_4 (PcP3B5_54050), fadI (PcP3B5_55400); acetyl-CoA acyltransferase: fadA_1, fadA_3, fadA_4.
* (S)-3-Hydroxy-3-methylglutaryl-CoA <=> (R)-Mevalonate. (R)-Mevalonate + CoA + 2 NAD+ <=> (S)-3-Hydroxy-3-methylglutaryl-CoA + 2 NADH + 2 H+ (R02081, EC 1.1.1.88). Catalysed by hydroxymethylglutaryl-CoA reductase: mvaA (PcP3B5_30960).
* trans-Anhydromevalonate 5-phosphate <=> Isopentenyl phosphate. trans-Anhydromevalonate 5-phosphate <=> Isopentenyl phosphate + CO2 (R12895, EC 4.1.1.126). Catalysed by flavin prenyltransferase: PcP3B5_51840.
* 1,4-Dihydroxy-2-naphthoyl-CoA <=> 1,4-Dihydroxy-2-naphthoate. 1,4-Dihydroxy-2-naphthoyl-CoA + H2O <=> 1,4-Dihydroxy-2-naphthoate + CoA (R07262, EC 3.1.2.28). Catalysed by 1,4-dihydroxy-2-naphthoyl-CoA hydrolase: ydiI (PcP3B5_40210).
* 2-Phosphoglycolate <=> Glycolate. 2-Phosphoglycolate + H2O <=> Glycolate + Orthophosphate (R01334, EC 3.1.3.18). Catalysed by phosphoglycolate phosphatase: PcP3B5_01990, gph_1 (PcP3B5_06880), cbbZC_2 (PcP3B5_19580).
* Glycolate + Oxygen <=> Glyoxylate + Hydrogen peroxide (R00475, EC 1.1.3.15). Catalysed by glycolate dehydrogenase FAD-linked subunit: PcP3B5_60840; glycolate dehydrogenase FAD-binding subunit: PcP3B5_60830; glycolate dehydrogenase iron-sulfur subunit: lutA (PcP3B5_60820).
* Hydrogen peroxide <=> Oxygen. 2 Hydrogen peroxide <=> Oxygen + 2 H2O (R00009, EC 1.11.1.6). Catalysed by catalase: katE (PcP3B5_27040), srpA_1 (PcP3B5_29560), katA (PcP3B5_31600).
* Glyoxylate + L-Glutamate <=> 2-Oxoglutarate + Glycine. Glycine + 2-Oxoglutarate <=> Glyoxylate + L-Glutamate (R00372, EC 2.6.1.-). Catalysed by 2-aminoadipate transaminase: lysN_2 (PcP3B5_39890).
* Glycine <=> L-Serine. 5,10-Methylenetetrahydrofolate + Glycine + H2O <=> Tetrahydrofolate + L-Serine (R00945, EC 2.1.2.1). Catalysed by glycine hydroxymethyltransferase: glyA2_1 (PcP3B5_01370), glyA2_2 (PcP3B5_10110).
* Hydroxypyruvate <=> D-Glycerate. D-Glycerate + NAD+ <=> Hydroxypyruvate + NADH + H+ (R01388, EC 1.1.1.29, 1.1.1.81). Catalysed by glycerate dehydrogenase: hprA (PcP3B5_09880), PcP3B5_26930; glyoxylate/hydroxypyruvate/2-ketogluconate reductase: ghrB_2 (PcP3B5_21940), ghrB_3 (PcP3B5_33110).
* Hydroxypyruvate <=> D-Glycerate. D-Glycerate + NADP+ <=> Hydroxypyruvate + NADPH + H+ (R01392, EC 1.1.1.79, 1.1.1.81). Catalysed by glyoxylate/hydroxypyruvate/2-ketogluconate reductase: ghrB_2, ghrB_3.
* Glycine <=> Ammonia. Glycine + Tetrahydrofolate + NAD+ <=> 5,10-Methylenetetrahydrofolate + Ammonia + CO2 + NADH + H+ (R01221, EC 1.4.1.27). Catalysed by glycine cleavage system P protein (glycine dehydrogenase): gcvP_1 (PcP3B5_04740), gcvP_2 (PcP3B5_47070); dihydrolipoyl dehydrogenase: lpd (PcP3B5_23780), lpdV (PcP3B5_36010); glycine cleavage system T protein (aminomethyltransferase): gcvT_2 (PcP3B5_04720), gcvT_6 (PcP3B5_47060); glycine cleavage system H protein: gcvH_1 (PcP3B5_04730), gcvH_2 (PcP3B5_47080), gcvH_3 (PcP3B5_55500).
* Demethylmenaquinol <=> Menaquinol. Demethylmenaquinol + S-Adenosyl-L-methionine <=> Menaquinol + S-Adenosyl-L-homocysteine (R09736, EC 2.1.1.163). Catalysed by demethylmenaquinone methyltransferase / 2-methoxy-6-polyprenyl-1,4-benzoquinol methylase: ubiE.
* D-Fructose 6-phosphate <=> D-Mannose 6-phosphate. D-Mannose 6-phosphate <=> D-Fructose 6-phosphate (R00772, EC 5.3.1.8). Catalysed by mannose-1-phosphate guanylyltransferase / mannose-6-phosphate isomerase: algA_1 (PcP3B5_01720), algA_2 (PcP3B5_50790).
* D-Mannose 6-phosphate <=> D-Mannose 1-phosphate (R01818, EC 5.4.2.8). Catalysed by phosphomannomutase / phosphoglucomutase: algC (PcP3B5_60560).
* D-Mannose 1-phosphate <=> GDP-mannose. GTP + D-Mannose 1-phosphate <=> Diphosphate + GDP-mannose (R00885, EC 2.7.7.13). Catalysed by mannose-1-phosphate guanylyltransferase / mannose-6-phosphate isomerase: algA_1, algA_2.
* Anthraniloyl-CoA <=> 2-Methylquinolin-4-ol. Anthraniloyl-CoA + 2 Malonyl-CoA <=> 2-Methylquinolin-4-ol + 3 CO2 + 3 CoA (R12049, EC 2.3.1.-). Catalysed by acyl carrier protein: acpP (PcP3B5_19660).
* Indoleglycerol phosphate <=> Indole. Indoleglycerol phosphate <=> Indole + D-Glyceraldehyde 3-phosphate (R02340, EC 4.2.1.20). Catalysed by tryptophan synthase alpha chain: trpA; tryptophan synthase beta chain: trpB.
* L-Methionine <=> S-Adenosyl-L-methionine. Orthophosphate + Diphosphate + S-Adenosyl-L-methionine <=> ATP + L-Methionine + H2O (R00177, EC 2.5.1.6). Catalysed by S-adenosylmethionine synthetase: metK (PcP3B5_58060).
* L-4-Hydroxyphenylglycine + L-Arginine + L-Serine <=> Nocardicin G. 5 ATP + 3 L-4-Hydroxyphenylglycine + L-Arginine + L-Serine + H2O <=> 5 AMP + 5 Diphosphate + Nocardicin G + L-4-Hydroxyphenylglycyl-L-arginine (R10880). Catalysed by MbtH protein: PcP3B5_31180.
* N6-Hydroxy-L-lysine <=> N6-Acetyl-N6-hydroxy-L-lysine. Acetyl-CoA + N6-Hydroxy-L-lysine <=> CoA + N6-Acetyl-N6-hydroxy-L-lysine (R03168, EC 2.3.1.102). Catalysed by acetyl CoA:N6-hydroxylysine acetyl transferase: iucB (PcP3B5_31410).
* L-Arogenate <=> L-Phenylalanine. L-Arogenate <=> L-Phenylalanine + H2O + CO2 (R00691, EC 4.2.1.51). Catalysed by chorismate mutase / prephenate dehydratase: pheA.
* 3-Dehydroshikimate <=> 3,4-Dihydroxybenzoate. 3-Dehydroshikimate <=> 3,4-Dihydroxybenzoate + H2O (R01627, EC 4.2.1.118). Catalysed by 3-dehydroshikimate dehydratase: hpd_2 (PcP3B5_36170).
* L-Glutamate + L-Cysteine => gamma-L-Glutamyl-L-cysteine. ATP + L-Glutamate + L-Cysteine <=> ADP + Orthophosphate + gamma-L-Glutamyl-L-cysteine (R00894, EC 6.3.2.2). Catalysed by glutamate---cysteine ligase: gshA (PcP3B5_02870).
* trans,trans-Farnesyl diphosphate <=> di-trans,poly-cis-Undecaprenyl diphosphate. trans,trans-Farnesyl diphosphate + 8 Isopentenyl diphosphate <=> di-trans,poly-cis-Undecaprenyl diphosphate + 8 Diphosphate (R06447, EC 2.5.1.31). Catalysed by undecaprenyl diphosphate synthase: ispU (PcP3B5_47680).
* trans,trans-Farnesyl diphosphate <=> all-trans-Octaprenyl diphosphate. trans,trans-Farnesyl diphosphate + 5 Isopentenyl diphosphate <=> all-trans-Octaprenyl diphosphate + 5 Diphosphate (R09248, EC 2.5.1.90). Catalysed by octaprenyl-diphosphate synthase: ispB (PcP3B5_10260).
* Acyl-carrier protein + Malonyl-CoA <=> Malonyl-[acyl-carrier protein]. Malonyl-CoA + Acyl-carrier protein <=> CoA + Malonyl-[acyl-carrier protein] (R01626, EC 2.3.1.39). Catalysed by [acyl-carrier-protein] S-malonyltransferase: fabD (PcP3B5_19640).
* Acetyl-CoA <=> Malonyl-CoA. ATP + Acetyl-CoA + HCO3- <=> ADP + Orthophosphate + Malonyl-CoA (R00742, EC 6.4.1.2). Catalysed by acetyl-CoA carboxylase, biotin carboxylase subunit: accC_2 (PcP3B5_55940); acetyl-CoA carboxylase carboxyl transferase subunit alpha: accA (PcP3B5_47560); acetyl-CoA carboxylase carboxyl transferase subunit beta: accD (PcP3B5_17820); acetyl-CoA carboxylase biotin carboxyl carrier protein: accB (PcP3B5_55930).
* Acetaldehyde <=> Acetate. Acetaldehyde + NAD+ + H2O <=> Acetate + NADH + H+ (R00710, EC 1.2.1.3). Catalysed by aldehyde dehydrogenase (NAD+): yfmT_2 (PcP3B5_56470).
* Acetate <=> Acetyl-CoA. ATP + Acetate + CoA <=> AMP + Diphosphate + Acetyl-CoA (R00235, EC 6.2.1.1). Catalysed by acetyl-CoA synthetase: acs (PcP3B5_15620), acsA_2 (PcP3B5_30300), acsA_4 (PcP3B5_54030).
* Propanoyl-CoA + Acetyl-CoA <=> 2-Methylacetoacetyl-CoA. Propanoyl-CoA + Acetyl-CoA <=> CoA + 2-Methylacetoacetyl-CoA (R00927, EC 2.3.1.16). Catalysed by acetyl-CoA acyltransferase: fadA_1, fadA_3, fadA_4.
* cis-beta-D-Glucosyl-2-hydroxycinnamate <=> cis-2-Hydroxycinnamate. cis-beta-D-Glucosyl-2-hydroxycinnamate + H2O <=> cis-2-Hydroxycinnamate + D-Glucose (R04998, EC 3.2.1.21). Catalysed by beta-glucosidase: bglX (PcP3B5_16540).
* Acetaldehyde <=> Acetate. Acetaldehyde + NADP+ + H2O <=> Acetate + NADPH + H+ (R00711, EC 1.2.1.-). Catalysed by aldehyde dehydrogenase: acoD (PcP3B5_36430), aldB (PcP3B5_51870).
* Malonyl-CoA <=> Dodecanoyl-[acyl-carrier protein]. Malonyl-CoA + Acetyl-CoA <=> Dodecanoyl-[acyl-carrier protein] (R11671). Catalysed by 3-oxoacyl-[acyl-carrier protein] reductase: fabG_3 (PcP3B5_12430), fabG_6 (PcP3B5_19650), fabG_9 (PcP3B5_25590), tsaC1_2 (PcP3B5_30250), fabG_11 (PcP3B5_31660), fabG_14 (PcP3B5_34620), bdcA (PcP3B5_36650), fabG_15 (PcP3B5_42350), fabG_16 (PcP3B5_42610), fabG_17 (PcP3B5_42730), budC (PcP3B5_43520), fabG_19 (PcP3B5_55410); enoyl-[acyl-carrier protein] reductase I: fabI (PcP3B5_22120); [acyl-carrier-protein] S-malonyltransferase: fabD.
* 4-Hydroxybenzoyl-CoA <=> 4-Hydroxybenzoate. 4-Hydroxybenzoyl-CoA + H2O <=> 4-Hydroxybenzoate + CoA (R01301, EC 3.1.2.23). Catalysed by 4-hydroxybenzoyl-CoA thioesterase: ybgC_1 (PcP3B5_17220).
* L-Aspartate <=> Oxaloacetate. L-Aspartate + 2-Oxoglutarate <=> Oxaloacetate + L-Glutamate (R00355, EC 2.6.1.1). Catalysed by aspartate aminotransferase: aspC_1.
* Oxaloacetate <=> Phosphoenolpyruvate. ATP + Oxaloacetate <=> ADP + Phosphoenolpyruvate + CO2 (R00341, EC 4.1.1.49). Catalysed by phosphoenolpyruvate carboxykinase (ATP): pckA (PcP3B5_03470).
* Pyruvate <=> Phosphoenolpyruvate. ATP + Pyruvate + H2O <=> AMP + Phosphoenolpyruvate + Orthophosphate (R00199, EC 2.7.9.2). Catalysed by pyruvate, water dikinase: ppsA (PcP3B5_39320).
* Pyruvate <=> Phosphoenolpyruvate. ATP + Pyruvate <=> ADP + Phosphoenolpyruvate (R00200, EC 2.7.1.40). Catalysed by pyruvate kinase: ttuE (PcP3B5_41690), pykA (PcP3B5_52880).
* Pyruvate <=> Acetyl-CoA. Pyruvate + CoA + NAD+ <=> Acetyl-CoA + CO2 + NADH + H+ (R00209, EC 1.2.1.104). Catalysed by pyruvate dehydrogenase E1 component: aceE_1 (PcP3B5_30860), aceE_2 (PcP3B5_37430), aceE_3 (PcP3B5_57680); dihydrolipoyl dehydrogenase: lpd, lpdV; pyruvate dehydrogenase E2 component (dihydrolipoyllysine-residue acetyltransferase): aceF_1 (PcP3B5_30850), aceF_2 (PcP3B5_37420), aceF_3 (PcP3B5_57690).
* 4-Coumarate <=> 4-Hydroxystyrene. 4-Coumarate <=> 4-Hydroxystyrene + CO2 (R02952, EC 4.1.1.102). Catalysed by flavin prenyltransferase: PcP3B5_51840.
* Sinapyl alcohol <=> Syringyl lignin (R03919, EC 1.11.1.21). Catalysed by catalase-peroxidase: katG (PcP3B5_07860).
* Dopamine <=> 3,4-Dihydroxyphenylacetaldehyde. Dopamine + H2O + Oxygen <=> 3,4-Dihydroxyphenylacetaldehyde + Ammonia + Hydrogen peroxide (R04300, EC 1.4.3.4). Catalysed by monoamine oxidase: pao (PcP3B5_05610).
* L-Tyrosine <=> 3-(4-Hydroxyphenyl)pyruvate. L-Tyrosine + 2-Oxoglutarate <=> 3-(4-Hydroxyphenyl)pyruvate + L-Glutamate (R00734, EC 2.6.1.1, 2.6.1.57, 2.6.1.9). Catalysed by aspartate aminotransferase: aspC_1; histidinol-phosphate aminotransferase: hisC, hisC2; aromatic-amino-acid transaminase: tyrB.
* Coniferyl alcohol <=> Guaiacyl lignin (R02596, EC 1.11.1.21). Catalysed by catalase-peroxidase: katG.
* 4-Coumaryl alcohol <=> p-Hydroxyphenyl lignin (R04007, EC 1.11.1.21). Catalysed by catalase-peroxidase: katG.
* Dimethylallyl diphosphate <=> tRNA containing 6-isopentenyladenosine. Dimethylallyl diphosphate + tRNA adenine <=> Diphosphate + tRNA containing 6-isopentenyladenosine (R01122, EC 2.5.1.75). Catalysed by tRNA dimethylallyltransferase: miaA (PcP3B5_57020).
* Dimethylallyl diphosphate <=> 1-Hydroxy-2-methyl-2-butenyl 4-diphosphate. Dimethylallyl diphosphate + 2 Oxidized ferredoxin + H2O <=> 1-Hydroxy-2-methyl-2-butenyl 4-diphosphate + 2 Reduced ferredoxin + 2 H+ (R08210, EC 1.17.7.4). Catalysed by 4-hydroxy-3-methylbut-2-en-1-yl diphosphate reductase: ispH.
* Menaquinone <=> Menaquinol. Menaquinone + H+ + NADH <=> Menaquinol + NAD+ (R02964, EC 1.6.5.2). Catalysed by NAD(P)H dehydrogenase (quinone): kefF (PcP3B5_02250), PcP3B5_44110; NAD(P)H dehydrogenase (quinone): PcP3B5_17010.
* 2,3-Dihydroxybenzoate <=> Enterochelin. 6 ATP + 3 2,3-Dihydroxybenzoate + 3 L-Serine <=> Enterochelin + 6 AMP + 6 Diphosphate (R07644, EC 6.3.2.14). Catalysed by enterobactin synthetase component D / holo-[acyl-carrier protein] synthase: npt (PcP3B5_41880).
* Phylloquinol <=> Phylloquinone. Phylloquinone + NADH + H+ <=> Phylloquinol + NAD+ (R03816, EC 1.6.5.2). Catalysed by NAD(P)H dehydrogenase (quinone): kefF, PcP3B5_44110; NAD(P)H dehydrogenase (quinone): PcP3B5_17010.
* Diacetyl <=> (S)-Acetoin. Diacetyl + NADH + H+ <=> (S)-Acetoin + NAD+ (R09078, EC 1.1.1.304). Catalysed by meso-butanediol dehydrogenase / (S,S)-butanediol dehydrogenase / diacetyl reductase: xecD_2 (PcP3B5_43510).
* L-Valine <=> 3-Methyl-2-oxobutanoic acid. L-Valine + Pyruvate <=> 3-Methyl-2-oxobutanoic acid + L-Alanine (R01215, EC 2.6.1.66). Catalysed by alanine-synthesizing transaminase: alaA (PcP3B5_20670).
* L-Valine <=> 3-Methyl-2-oxobutanoic acid. L-Valine + H2O + NAD+ <=> 3-Methyl-2-oxobutanoic acid + Ammonia + NADH + H+ (R01434, EC 1.4.1.9). Catalysed by leucine dehydrogenase: ldh (PcP3B5_50940).
* L-Isoleucine <=> (S)-3-Methyl-2-oxopentanoic acid. L-Isoleucine + NAD+ + H2O <=> (S)-3-Methyl-2-oxopentanoic acid + Ammonia + NADH + H+ (R02196, EC 1.4.1.9). Catalysed by leucine dehydrogenase: ldh.
* 2-Oxoglutarate <=> Succinyl-CoA. 2-Oxoglutarate + CoA + NAD+ <=> Succinyl-CoA + CO2 + NADH + H+ (R08549, EC 1.2.1.105). Catalysed by 2-oxoglutarate dehydrogenase E1 component: sucA (PcP3B5_23760); dihydrolipoyl dehydrogenase: lpd, lpdV; 2-oxoglutarate dehydrogenase E2 component (dihydrolipoamide succinyltransferase): sucB (PcP3B5_23770).
* L-Glutamate <=> 2-Oxoglutarate. 2 L-Glutamate + NADP+ <=> L-Glutamine + 2-Oxoglutarate + NADPH + H+ (R00114, EC 1.4.1.13). Catalysed by glutamate synthase (NADPH) large chain: gltB_2 (PcP3B5_57870); glutamate synthase (NADPH) small chain: gltD (PcP3B5_57860).
* L-Glutamate <=> L-Glutamyl 5-phosphate. ATP + L-Glutamate <=> ADP + L-Glutamyl 5-phosphate (R00239, EC 2.7.2.11). Catalysed by glutamate 5-kinase: proB (PcP3B5_10300).
* L-Glutamate <=> N-Acetyl-L-glutamate. Acetyl-CoA + L-Glutamate <=> CoA + N-Acetyl-L-glutamate (R00259, EC 2.3.1.1). Catalysed by glutamate N-acetyltransferase / amino-acid N-acetyltransferase: argJ (PcP3B5_12310); amino-acid N-acetyltransferase: argA (PcP3B5_02860); N-acetylglutamate synthase: ypeA (PcP3B5_10670).
* N-Acetyl-L-glutamate <=> N-Acetyl-L-glutamate 5-phosphate. ATP + N-Acetyl-L-glutamate <=> ADP + N-Acetyl-L-glutamate 5-phosphate (R02649, EC 2.7.2.8). Catalysed by acetylglutamate kinase: argB (PcP3B5_60570).
* L-Glutamate + L-Aspartate 4-semialdehyde <=> 2-Oxoglutarate + L-2,4-Diaminobutanoate (R06977, EC 2.6.1.76). Catalysed by diaminobutyrate-2-oxoglutarate transaminase: dat (PcP3B5_31170).
* Uroporphyrinogen I <=> Coproporphyrinogen I. Uroporphyrinogen I <=> Coproporphyrinogen I + 4 CO2 (R04972, EC 4.1.1.37). Catalysed by uroporphyrinogen decarboxylase: hemE.
* Protoporphyrin <=> Magnesium protoporphyrin. ATP + Protoporphyrin + Magnesium cation + H2O <=> ADP + Orthophosphate + Magnesium protoporphyrin + 2 H+ (R03877, EC 6.6.1.1). Catalysed by magnesium chelatase subunit I: bchI (PcP3B5_08260).
* Heme <=> Heme O. Heme + H2O + trans,trans-Farnesyl diphosphate <=> Heme O + Diphosphate (R07411, EC 2.5.1.141). Catalysed by heme o synthase: ctaB (PcP3B5_01600), cyoE (PcP3B5_10630).
* Heme O <=> Heme A. Heme O + H2O + 2 Acceptor <=> Heme A + 2 Reduced acceptor (R07412, EC 1.17.99.9). Catalysed by heme a synthase: ctaA (PcP3B5_01590).
* Heme <=> Biliverdin-IX-delta. Heme + 3 Reduced acceptor + 3 Oxygen <=> Biliverdin-IX-delta + CO + Fe2+ + 3 Acceptor + 3 H2O (R11816, EC 1.14.99.58). Catalysed by heme oxygenase (biliverdin-IX-beta and delta-forming): PcP3B5_29520; heme oxygenase (biliverdin-IX-beta and delta-forming): PcP3B5_12440.
* 3-Phospho-D-glycerate <=> 3-Phospho-D-glyceroyl phosphate. ATP + 3-Phospho-D-glycerate <=> ADP + 3-Phospho-D-glyceroyl phosphate (R01512, EC 2.7.2.3). Catalysed by phosphoglycerate kinase: pgk (PcP3B5_58020).
* 3-Phospho-D-glycerate <=> 3-Phosphonooxypyruvate. 3-Phospho-D-glycerate + NAD+ <=> 3-Phosphonooxypyruvate + NADH + H+ (R01513, EC 1.1.1.95). Catalysed by D-3-phosphoglycerate dehydrogenase / 2-oxoglutarate reductase: ghrB_1 (PcP3B5_21500), serA (PcP3B5_59590).
* L-Serine <=> Pyruvate. L-Serine <=> Pyruvate + Ammonia (R00220, EC 4.3.1.17, 4.3.1.19). Catalysed by L-serine dehydratase: tdcG_1 (PcP3B5_01420), tdcG_2 (PcP3B5_02050), sdaA (PcP3B5_21740); threonine dehydratase: tdcB_1 (PcP3B5_00210), ilvA_1 (PcP3B5_33730), tdcB_2 (PcP3B5_44140), ilvA_2 (PcP3B5_59430).
* L-Serine <=> O-Phospho-L-serine. O-Phospho-L-serine + H2O <=> L-Serine + Orthophosphate (R00582, EC 3.1.3.3). Catalysed by phosphoserine phosphatase: serB_3 (PcP3B5_57180); phosphoserine / homoserine phosphotransferase: PcP3B5_38290.
* O-Phospho-L-serine <=> 3-Phosphonooxypyruvate. O-Phospho-L-serine + 2-Oxoglutarate <=> 3-Phosphonooxypyruvate + L-Glutamate (R04173, EC 2.6.1.52). Catalysed by phosphoserine aminotransferase: serC (PcP3B5_16810).
* L-Serine <=> L-Cysteine. L-Serine + Hydrogen sulfide <=> L-Cysteine + H2O (R00891, EC 4.2.1.22). Catalysed by cystathionine beta-synthase: cbs (PcP3B5_05400).
* L-Serine <=> L-Cystathionine. L-Serine + L-Homocysteine <=> L-Cystathionine + H2O (R01290, EC 4.2.1.22). Catalysed by cystathionine beta-synthase: cbs.
* L-Cystathionine <=> L-Cysteine. L-Cystathionine + H2O <=> L-Cysteine + Ammonia + 2-Oxobutanoate (R01001, EC 4.4.1.1). Catalysed by cystathionine gamma-lyase: metC (PcP3B5_05410).
* L-Homocysteine <=> L-Methionine. 5-Methyltetrahydrofolate + L-Homocysteine <=> Tetrahydrofolate + L-Methionine (R00946, EC 2.1.1.13). Catalysed by 5-methyltetrahydrofolate--homocysteine methyltransferase: metH (PcP3B5_22990).
* 2-(2'-Methylthio)ethylmalic acid <=> 3-(2'-Methylthio)ethylmalic acid (R08620, EC 4.2.1.170). Catalysed by 3-isopropylmalate/(R)-2-methylmalate dehydratase large subunit: leuC.
* 2-Oxo-5-methylthiopentanoic acid <=> Homomethionine. 2-Oxo-5-methylthiopentanoic acid + L-Amino acid <=> Homomethionine + 2-Oxo acid (R08622, EC 2.6.1.-). Catalysed by branched-chain amino acid aminotransferase: ilvE.
* L-Homocysteine <=> L-Methionine. 5-Methyltetrahydropteroyltri-L-glutamate + L-Homocysteine <=> Tetrahydropteroyltri-L-glutamate + L-Methionine (R04405, EC 2.1.1.14). Catalysed by 5-methyltetrahydropteroyltriglutamate--homocysteine methyltransferase: metE (PcP3B5_24910).
* D-Glycerate <=> 2-Phospho-D-glycerate. D-Glycerate + ATP <=> 2-Phospho-D-glycerate + ADP (R08572, EC 2.7.1.165). Catalysed by glycerate 2-kinase: glxK (PcP3B5_14500); glycerate 2-kinase: ttuD (PcP3B5_41680).
* 2-Phospho-D-glycerate <=> Phosphoenolpyruvate. 2-Phospho-D-glycerate <=> Phosphoenolpyruvate + H2O (R00658, EC 4.2.1.11). Catalysed by enolase 1/2/3: eno (PcP3B5_47520).
* 2-Phospho-D-glycerate <=> 3-Phospho-D-glycerate (R01518, EC 5.4.2.12). Catalysed by 2,3-bisphosphoglycerate-independent phosphoglycerate mutase: gpmI (PcP3B5_58780).
* Ammonia <=> Carbamoyl phosphate. ATP + Ammonia + HCO3- <=> ADP + Carbamoyl phosphate + H2O (R00150, EC 2.7.2.2). Catalysed by carbamate kinase: arcC1_1 (PcP3B5_20820), arcC1_2 (PcP3B5_59220).
* Ammonia <=> L-Glutamine. L-Glutamine + H2O <=> L-Glutamate + Ammonia (R00256, EC 6.3.5.5). Catalysed by carbamoyl-phosphate synthase large subunit: carB; carbamoyl-phosphate synthase small subunit: carA.
* L-Proline <=> (S)-1-Pyrroline-5-carboxylate. L-Proline + NAD+ <=> (S)-1-Pyrroline-5-carboxylate + NADH + H+ (R01248, EC 1.5.1.2). Catalysed by pyrroline-5-carboxylate reductase: proC (PcP3B5_05350), PcP3B5_26850.
* L-Proline <=> (S)-1-Pyrroline-5-carboxylate. L-Proline + NADP+ <=> (S)-1-Pyrroline-5-carboxylate + NADPH + H+ (R01251, EC 1.5.1.2). Catalysed by pyrroline-5-carboxylate reductase: proC, PcP3B5_26850.
* L-Proline <=> (S)-1-Pyrroline-5-carboxylate. L-Proline + Quinone <=> (S)-1-Pyrroline-5-carboxylate + Hydroquinone (R01253, EC 1.5.5.2). Catalysed by RHH-type transcriptional regulator, proline utilization regulon repressor / proline dehydrogenase / delta 1-pyrroline-5-carboxylate dehydrogenase: putA (PcP3B5_06480).
* ATP + Glycerol <=> ADP + sn-Glycerol 3-phosphate (R00847, EC 2.7.1.30). Catalysed by glycerol kinase: glpK (PcP3B5_22220).
* Links D-Glyceraldehyde and D-Glycerate. D-Glyceraldehyde + NAD+ + H2O <=> D-Glycerate + NADH + H+ (R01752, EC 1.2.1.3). Catalysed by aldehyde dehydrogenase (NAD+): yfmT_2.
* CDP-diacylglycerol <=> Phosphatidylserine. CDP-diacylglycerol + L-Serine <=> CMP + Phosphatidylserine (R01800, EC 2.7.8.8). Catalysed by CDP-diacylglycerol---serine O-phosphatidyltransferase: PcP3B5_53680.
* Phosphatidylserine <=> Phosphatidylethanolamine. Phosphatidylserine <=> Phosphatidylethanolamine + CO2 (R02055, EC 4.1.1.65). Catalysed by phosphatidylserine decarboxylase: psd (PcP3B5_57150).
* Phosphatidate <=> CDP-diacylglycerol. CTP + Phosphatidate <=> Diphosphate + CDP-diacylglycerol (R01799, EC 2.7.7.41). Catalysed by phosphatidate cytidylyltransferase: cdsA_1 (PcP3B5_24460), cdsA_2 (PcP3B5_47670).
* CDP-diacylglycerol <=> Phosphatidylcholine. CDP-diacylglycerol + Choline <=> CMP + Phosphatidylcholine (R05794, EC 2.7.8.24). Catalysed by phosphatidylcholine synthase: pcs (PcP3B5_50360).
* Phosphatidate <=> 1-Acyl-sn-glycerol 3-phosphate. Phosphatidate + CoA <=> 1-Acyl-sn-glycerol 3-phosphate + Acyl-CoA (R02241, EC 2.3.1.51). Catalysed by 1-acyl-sn-glycerol-3-phosphate acyltransferase: plsC_1 (PcP3B5_00080), plsC_2 (PcP3B5_44720).
* 1,2-Diacyl-sn-glycerol <=> Phosphatidate. ATP + 1,2-Diacyl-sn-glycerol <=> ADP + Phosphatidate (R02240, EC 2.7.1.107). Catalysed by diacylglycerol kinase (ATP): dgkA (PcP3B5_47230).
* Links Triacylglycerol and 1,2-Diacyl-sn-glycerol. Triacylglycerol + CoA <=> 1,2-Diacyl-sn-glycerol + Acyl-CoA (R02251, EC 2.3.1.20). Catalysed by wax synthase / diacylglycerol O-acyltransferase: wax-dgaT (PcP3B5_33150).
* ADP <=> ATP. ATP + NDP <=> ADP + Nucleoside triphosphate (R00331, EC 2.7.4.6). Catalysed by nucleoside-diphosphate kinase: ndk (PcP3B5_49870).
* L-Glutamate 5-semialdehyde <=> L-Glutamyl 5-phosphate. L-Glutamate 5-semialdehyde + Orthophosphate + NADP+ <=> L-Glutamyl 5-phosphate + NADPH + H+ (R03313, EC 1.2.1.41). Catalysed by glutamate-5-semialdehyde dehydrogenase: proA_1 (PcP3B5_08790).
